Pyrimidine synthesis in an organism or community that the file does not name
Subsystem of Automatically generated model for Zebrafish-Skin-het - Zebrafish-Skin-het (SimonLammmm/ad-pd-retinoid), a genome-scale metabolic model of an organism or community that the file does not name. It holds 11 reactions.
The model file names no subsystems; reactions are grouped by the subsystem or pathway that their identifiers have in BiGG, VMH, KEGG or MetaCyc, so a group may be only a fragment of its pathway.

reaction | equation | compartment | EC | gene rule | PMID
URIK4: UTP:uridine 5'-phosphotransferase [cytosol] | UTP + Uridine => UDP + UMP | cytoplasm | 2.7.1.48 | - | -
URIK12: dATP:cytidine 5'-phosphotransferase [cytosol] | DATP + Cytidine => CMP + DADP | cytoplasm | 2.7.1.48 | - | -
URIK7: dATP:uridine 5'-phosphotransferase [cytosol] | DATP + Uridine => UMP + DADP | cytoplasm | 2.7.1.48 | - | -
URIK8: dGTP:uridine 5'-phosphotransferase [cytosol] | DGTP + Uridine => UMP + DGDP | cytoplasm | 2.7.1.48 | - | -
URIK13: dGTP:cytidine 5'-phosphotransferase [cytosol] | DGTP + Cytidine => CMP + DGDP | cytoplasm | 2.7.1.48 | - | -
URIK14: dTTP:cytidine 5'-phosphotransferase [cytosol] | DTTP + Cytidine => CMP + DTDP | cytoplasm | 2.7.1.48 | - | -
URIK9: dTTP:uridine 5'-phosphotransferase [cytosol] | Uridine + DTTP => UMP + DTDP | cytoplasm | 2.7.1.48 | - | -
URIK5: dCTP:uridine 5'-phosphotransferase [cytosol] | Uridine + DCTP => UMP + DCDP | cytoplasm | 2.7.1.48 | - | -
URIK6: dUTP:uridine 5'-phosphotransferase [cytosol] | Uridine + DUTP => UMP + DUDP | cytoplasm | 2.7.1.48 | - | -
URIK10: dCTP:cytidine 5'-phosphotransferase [cytosol] | DCTP + Cytidine => CMP + DCDP | cytoplasm | 2.7.1.48 | - | -
URIK11: dUTP:cytidine 5'-phosphotransferase [cytosol] | DUTP + Cytidine => CMP + DUDP | cytoplasm | 2.7.1.48 | - | -